Prostaglandin biosynthesis in Homo sapiens
Subsystem of ecModel_batch (SysBioChalmers/EnzymeConstrained_humanModels), a genome-scale metabolic model of Homo sapiens. It holds 172 reactions and 21 genes.

1. (No1) (HMR_1313No1)
   prostaglandin H2 [endoplasmic reticulum] + 1.025e-05 prot_P24557 [extracellular] → thromboxane A2 [endoplasmic reticulum]
   Genes: TBXAS1

2. HMR 1315 (HMR_1315)
   H2O + thromboxane A2 → thromboxane B2  (endoplasmic reticulum)

3. (reversible) (HMR_1315_REV)
   thromboxane B2 → H2O + thromboxane A2  (endoplasmic reticulum)

4. HMR 1317 (HMR_1317)
   11-dehydro-thromboxane B2 + H+ + NADH → NAD+ + thromboxane B2  (cytosol)

5. (reversible) (HMR_1317_REV)
   NAD+ + thromboxane B2 → 11-dehydro-thromboxane B2 + H+ + NADH  (cytosol)

6. HMR 1332 (HMR_1332)
   H2O + prostaglandin J2 → prostaglandin D2  (cytosol)

7. (reversible) (HMR_1332_REV)
   prostaglandin D2 → H2O + prostaglandin J2  (cytosol)

8. (reversible) (HMR_1375_REV)
   prostaglandin J2 → 15-deoxy-prostaglandin J2 + H2O  (cytosol)

9. HMR_1375
   15-deoxy-prostaglandin J2 + H2O → prostaglandin J2  (cytosol)

10. (arm) (arm_HMR_1367)
   GSH + prostaglandin J2 → pmet_HMR_1367  (cytosol)
   Genes: MGST1 or GSTP1 or MGST2 or GSTZ1 or GSTM3 or MGST3 or PTGES or GSTO1 or GSTM4 or GSTA4 or AKR1C3 or GSTK1

11. (No1) (HMR_1367No1)
   2.0276e-07 prot_P10620 [extracellular] + pmet_HMR_1367 [cytosol] → S-(PGJ2)-glutathione [cytosol]
   Genes: MGST1

12. (reversible) (arm) (arm_HMR_1367_REV)
   S-(PGJ2)-glutathione → pmet_HMR_1367_REV  (cytosol)
   Genes: MGST1 or GSTP1 or MGST2 or GSTZ1 or GSTM3 or MGST3 or PTGES or GSTO1 or GSTM4 or GSTA4 or AKR1C3 or GSTK1

13. (reversible) (No1) (HMR_1367_REVNo1)
   2.8935e-08 prot_P10620 [extracellular] + pmet_HMR_1367_REV [cytosol] → GSH [cytosol] + prostaglandin J2 [cytosol]
   Genes: MGST1

14. (arm) (arm_HMR_1370)
   GSH + prostaglandin A2 → pmet_HMR_1370  (cytosol)
   Genes: MGST1 or GSTP1 or MGST2 or GSTZ1 or GSTM3 or MGST3 or PTGES or GSTO1 or GSTM4 or GSTA4 or GSTK1

15. (No1) (HMR_1370No1)
   2.0276e-07 prot_P10620 [extracellular] + pmet_HMR_1370 [cytosol] → S-(PGA2)-glutathione [cytosol]
   Genes: MGST1

16. (reversible) (arm) (arm_HMR_1370_REV)
   S-(PGA2)-glutathione → pmet_HMR_1370_REV  (cytosol)
   Genes: MGST1 or GSTP1 or MGST2 or GSTZ1 or GSTM3 or MGST3 or PTGES or GSTO1 or GSTM4 or GSTA4 or GSTK1

17. (reversible) (No1) (HMR_1370_REVNo1)
   2.8935e-08 prot_P10620 [extracellular] + pmet_HMR_1370_REV [cytosol] → GSH [cytosol] + prostaglandin A2 [cytosol]
   Genes: MGST1

18. (arm) (arm_HMR_1379)
   delta-12-prostaglandin J2 + GSH → pmet_HMR_1379  (cytosol)
   Genes: MGST1 or GSTP1 or MGST2 or GSTZ1 or GSTM3 or MGST3 or PTGES or GSTO1 or GSTM4 or GSTA4 or GSTK1

19. (No1) (HMR_1379No1)
   2.0276e-07 prot_P10620 [extracellular] + pmet_HMR_1379 [cytosol] → S-(9-deoxy-delta9,12-PGD2)-glutathione [cytosol]
   Genes: MGST1

20. (No1) (HMR_1382No1)
   H+ [cytosol] + NADPH [cytosol] + S-(9-deoxy-delta9,12-PGD2)-glutathione [cytosol] + 0.0036075 prot_P42330 [extracellular] → NADP+ [cytosol] + S-(11-OH-9-deoxy-delta9,12-PGD2)-glutathione [cytosol]
   Genes: AKR1C3

21. (reversible) (No1) (HMR_1382_REVNo1)
   NADP+ [cytosol] + S-(11-OH-9-deoxy-delta9,12-PGD2)-glutathione [cytosol] + 1.1067e-06 prot_P42330 [extracellular] → H+ [cytosol] + NADPH [cytosol] + S-(9-deoxy-delta9,12-PGD2)-glutathione [cytosol]
   Genes: AKR1C3

22. (reversible) (arm) (arm_HMR_1379_REV)
   S-(9-deoxy-delta9,12-PGD2)-glutathione → pmet_HMR_1379_REV  (cytosol)
   Genes: MGST1 or GSTP1 or MGST2 or GSTZ1 or GSTM3 or MGST3 or PTGES or GSTO1 or GSTM4 or GSTA4 or GSTK1

23. (reversible) (No1) (HMR_1379_REVNo1)
   2.8935e-08 prot_P10620 [extracellular] + pmet_HMR_1379_REV [cytosol] → delta-12-prostaglandin J2 [cytosol] + GSH [cytosol]
   Genes: MGST1

24. (arm) (arm_HMR_1384)
   9-deoxy-delta12-PGD2 + GSH → pmet_HMR_1384  (cytosol)
   Genes: MGST1 or GSTP1 or MGST2 or GSTZ1 or GSTM3 or MGST3 or PTGES or GSTO1 or GSTM4 or GSTA4 or GSTK1

25. (No1) (HMR_1384No1)
   2.0276e-07 prot_P10620 [extracellular] + pmet_HMR_1384 [cytosol] → S-(9-deoxy-delta12-PGD2)-glutathione [cytosol]
   Genes: MGST1

26. (No1) (HMR_1387No1)
   H+ [cytosol] + NADPH [cytosol] + S-(9-deoxy-delta12-PGD2)-glutathione [cytosol] + 0.0036075 prot_P42330 [extracellular] → NADP+ [cytosol] + S-(11-hydroxy-9-deoxy-delta12-PGD2)-glutathione [cytosol]
   Genes: AKR1C3

27. (reversible) (No1) (HMR_1387_REVNo1)
   NADP+ [cytosol] + S-(11-hydroxy-9-deoxy-delta12-PGD2)-glutathione [cytosol] + 1.1067e-06 prot_P42330 [extracellular] → H+ [cytosol] + NADPH [cytosol] + S-(9-deoxy-delta12-PGD2)-glutathione [cytosol]
   Genes: AKR1C3

28. (reversible) (arm) (arm_HMR_1384_REV)
   S-(9-deoxy-delta12-PGD2)-glutathione → pmet_HMR_1384_REV  (cytosol)
   Genes: MGST1 or GSTP1 or MGST2 or GSTZ1 or GSTM3 or MGST3 or PTGES or GSTO1 or GSTM4 or GSTA4 or GSTK1

29. (reversible) (No1) (HMR_1384_REVNo1)
   2.8935e-08 prot_P10620 [extracellular] + pmet_HMR_1384_REV [cytosol] → 9-deoxy-delta12-PGD2 [cytosol] + GSH [cytosol]
   Genes: MGST1

30. (arm) (arm_HMR_1398)
   GSH + prostaglandin A1 → pmet_HMR_1398  (cytosol)
   Genes: MGST1 or GSTP1 or MGST2 or GSTZ1 or GSTM3 or MGST3 or PTGES or GSTO1 or GSTM4 or GSTA4 or GSTK1

31. (No1) (HMR_1398No1)
   2.0276e-07 prot_P10620 [extracellular] + pmet_HMR_1398 [cytosol] → S-(PGA1)-glutathione [cytosol]
   Genes: MGST1

32. (reversible) (arm) (arm_HMR_1398_REV)
   S-(PGA1)-glutathione → pmet_HMR_1398_REV  (cytosol)
   Genes: MGST1 or GSTP1 or MGST2 or GSTZ1 or GSTM3 or MGST3 or PTGES or GSTO1 or GSTM4 or GSTA4 or GSTK1

33. (reversible) (No1) (HMR_1398_REVNo1)
   2.8935e-08 prot_P10620 [extracellular] + pmet_HMR_1398_REV [cytosol] → GSH [cytosol] + prostaglandin A1 [cytosol]
   Genes: MGST1

34. (arm) (arm_HMR_1395)
   H2O + prostaglandin A1 → pmet_HMR_1395  (cytosol)
   Genes: RPP14 or SCARF2

35. (No1) (HMR_1395No1)
   0.00021368 prot_O95059 [extracellular] + pmet_HMR_1395 [cytosol] → prostaglandin E1 [cytosol]
   Genes: RPP14

36. (arm) (arm_HMR_1394)
   prostaglandin E1 → pmet_HMR_1394  (cytosol)
   Genes: PTGES3 or PTGES2 or PTGES

37. (No1) (HMR_1394No1)
   3.7037e-06 prot_Q15185 [extracellular] + pmet_HMR_1394 [cytosol] → prostaglandin H1 [cytosol]
   Genes: PTGES3

38. (reversible) (arm) (arm_HMR_1394_REV)
   prostaglandin H1 → pmet_HMR_1394_REV  (cytosol)
   Genes: PTGES3 or PTGES2 or PTGES

39. (reversible) (No1) (HMR_1394_REVNo1)
   3.7037e-06 prot_Q15185 [extracellular] + pmet_HMR_1394_REV [cytosol] → prostaglandin E1 [cytosol]
   Genes: PTGES3

40. (reversible) (arm) (arm_HMR_1395_REV)
   prostaglandin E1 → pmet_HMR_1395_REV  (cytosol)
   Genes: RPP14 or SCARF2

41. (reversible) (No1) (HMR_1395_REVNo1)
   0.00021368 prot_O95059 [extracellular] + pmet_HMR_1395_REV [cytosol] → H2O [cytosol] + prostaglandin A1 [cytosol]
   Genes: RPP14

42. (reversible) (No2) (HMR_1395_REVNo2)
   0.00021368 prot_Q96GP6 [extracellular] + pmet_HMR_1395_REV [cytosol] → H2O [cytosol] + prostaglandin A1 [cytosol]
   Genes: SCARF2

43. (reversible) (No2) (HMR_1394_REVNo2)
   3.7037e-06 prot_Q9H7Z7 [extracellular] + pmet_HMR_1394_REV [cytosol] → prostaglandin E1 [cytosol]
   Genes: PTGES2

44. (reversible) (No3) (HMR_1394_REVNo3)
   3.7037e-06 prot_O14684 [extracellular] + pmet_HMR_1394_REV [cytosol] → prostaglandin E1 [cytosol]
   Genes: PTGES

45. (No2) (HMR_1394No2)
   3.7037e-06 prot_Q9H7Z7 [extracellular] + pmet_HMR_1394 [cytosol] → prostaglandin H1 [cytosol]
   Genes: PTGES2

46. (No3) (HMR_1394No3)
   3.7037e-06 prot_O14684 [extracellular] + pmet_HMR_1394 [cytosol] → prostaglandin H1 [cytosol]
   Genes: PTGES

47. (No2) (HMR_1395No2)
   0.00021368 prot_Q96GP6 [extracellular] + pmet_HMR_1395 [cytosol] → prostaglandin E1 [cytosol]
   Genes: SCARF2

48. (reversible) (No2) (HMR_1398_REVNo2)
   2.8935e-08 prot_P09211 [extracellular] + pmet_HMR_1398_REV [cytosol] → GSH [cytosol] + prostaglandin A1 [cytosol]
   Genes: GSTP1

49. (reversible) (No3) (HMR_1398_REVNo3)
   2.8935e-08 prot_Q99735 [extracellular] + pmet_HMR_1398_REV [cytosol] → GSH [cytosol] + prostaglandin A1 [cytosol]
   Genes: MGST2

50. (reversible) (No4) (HMR_1398_REVNo4)
   2.8935e-08 prot_O43708 [extracellular] + pmet_HMR_1398_REV [cytosol] → GSH [cytosol] + prostaglandin A1 [cytosol]
   Genes: GSTZ1

51. (reversible) (No5) (HMR_1398_REVNo5)
   2.8935e-08 prot_P21266 [extracellular] + pmet_HMR_1398_REV [cytosol] → GSH [cytosol] + prostaglandin A1 [cytosol]
   Genes: GSTM3

52. (reversible) (No6) (HMR_1398_REVNo6)
   2.8935e-08 prot_O14880 [extracellular] + pmet_HMR_1398_REV [cytosol] → GSH [cytosol] + prostaglandin A1 [cytosol]
   Genes: MGST3

53. (reversible) (No7) (HMR_1398_REVNo7)
   3.7037e-06 prot_O14684 [extracellular] + pmet_HMR_1398_REV [cytosol] → GSH [cytosol] + prostaglandin A1 [cytosol]
   Genes: PTGES

54. (reversible) (No8) (HMR_1398_REVNo8)
   2.8935e-08 prot_P78417 [extracellular] + pmet_HMR_1398_REV [cytosol] → GSH [cytosol] + prostaglandin A1 [cytosol]
   Genes: GSTO1

55. (reversible) (No9) (HMR_1398_REVNo9)
   2.8935e-08 prot_Q03013 [extracellular] + pmet_HMR_1398_REV [cytosol] → GSH [cytosol] + prostaglandin A1 [cytosol]
   Genes: GSTM4

56. (reversible) (No10) (HMR_1398_REVNo10)
   2.8935e-08 prot_O15217 [extracellular] + pmet_HMR_1398_REV [cytosol] → GSH [cytosol] + prostaglandin A1 [cytosol]
   Genes: GSTA4

57. (reversible) (No11) (HMR_1398_REVNo11)
   2.8935e-08 prot_Q9Y2Q3 [extracellular] + pmet_HMR_1398_REV [cytosol] → GSH [cytosol] + prostaglandin A1 [cytosol]
   Genes: GSTK1

58. (No2) (HMR_1398No2)
   2.0276e-07 prot_P09211 [extracellular] + pmet_HMR_1398 [cytosol] → S-(PGA1)-glutathione [cytosol]
   Genes: GSTP1

59. (No3) (HMR_1398No3)
   2.0276e-07 prot_Q99735 [extracellular] + pmet_HMR_1398 [cytosol] → S-(PGA1)-glutathione [cytosol]
   Genes: MGST2

60. (No4) (HMR_1398No4)
   2.0276e-07 prot_O43708 [extracellular] + pmet_HMR_1398 [cytosol] → S-(PGA1)-glutathione [cytosol]
   Genes: GSTZ1

61. (No5) (HMR_1398No5)
   2.0276e-07 prot_P21266 [extracellular] + pmet_HMR_1398 [cytosol] → S-(PGA1)-glutathione [cytosol]
   Genes: GSTM3

62. (No6) (HMR_1398No6)
   2.0276e-07 prot_O14880 [extracellular] + pmet_HMR_1398 [cytosol] → S-(PGA1)-glutathione [cytosol]
   Genes: MGST3

63. (No7) (HMR_1398No7)
   3.7037e-06 prot_O14684 [extracellular] + pmet_HMR_1398 [cytosol] → S-(PGA1)-glutathione [cytosol]
   Genes: PTGES

64. (No8) (HMR_1398No8)
   2.0276e-07 prot_P78417 [extracellular] + pmet_HMR_1398 [cytosol] → S-(PGA1)-glutathione [cytosol]
   Genes: GSTO1

65. (No9) (HMR_1398No9)
   2.0276e-07 prot_Q03013 [extracellular] + pmet_HMR_1398 [cytosol] → S-(PGA1)-glutathione [cytosol]
   Genes: GSTM4

66. (No10) (HMR_1398No10)
   2.0276e-07 prot_O15217 [extracellular] + pmet_HMR_1398 [cytosol] → S-(PGA1)-glutathione [cytosol]
   Genes: GSTA4

67. (No11) (HMR_1398No11)
   2.0276e-07 prot_Q9Y2Q3 [extracellular] + pmet_HMR_1398 [cytosol] → S-(PGA1)-glutathione [cytosol]
   Genes: GSTK1

68. (reversible) (No2) (HMR_1384_REVNo2)
   2.8935e-08 prot_P09211 [extracellular] + pmet_HMR_1384_REV [cytosol] → 9-deoxy-delta12-PGD2 [cytosol] + GSH [cytosol]
   Genes: GSTP1

69. (reversible) (No3) (HMR_1384_REVNo3)
   2.8935e-08 prot_Q99735 [extracellular] + pmet_HMR_1384_REV [cytosol] → 9-deoxy-delta12-PGD2 [cytosol] + GSH [cytosol]
   Genes: MGST2

70. (reversible) (No4) (HMR_1384_REVNo4)
   2.8935e-08 prot_O43708 [extracellular] + pmet_HMR_1384_REV [cytosol] → 9-deoxy-delta12-PGD2 [cytosol] + GSH [cytosol]
   Genes: GSTZ1

71. (reversible) (No5) (HMR_1384_REVNo5)
   2.8935e-08 prot_P21266 [extracellular] + pmet_HMR_1384_REV [cytosol] → 9-deoxy-delta12-PGD2 [cytosol] + GSH [cytosol]
   Genes: GSTM3

72. (reversible) (No6) (HMR_1384_REVNo6)
   2.8935e-08 prot_O14880 [extracellular] + pmet_HMR_1384_REV [cytosol] → 9-deoxy-delta12-PGD2 [cytosol] + GSH [cytosol]
   Genes: MGST3

73. (reversible) (No7) (HMR_1384_REVNo7)
   3.7037e-06 prot_O14684 [extracellular] + pmet_HMR_1384_REV [cytosol] → 9-deoxy-delta12-PGD2 [cytosol] + GSH [cytosol]
   Genes: PTGES

74. (reversible) (No8) (HMR_1384_REVNo8)
   2.8935e-08 prot_P78417 [extracellular] + pmet_HMR_1384_REV [cytosol] → 9-deoxy-delta12-PGD2 [cytosol] + GSH [cytosol]
   Genes: GSTO1

75. (reversible) (No9) (HMR_1384_REVNo9)
   2.8935e-08 prot_Q03013 [extracellular] + pmet_HMR_1384_REV [cytosol] → 9-deoxy-delta12-PGD2 [cytosol] + GSH [cytosol]
   Genes: GSTM4

76. (reversible) (No10) (HMR_1384_REVNo10)
   2.8935e-08 prot_O15217 [extracellular] + pmet_HMR_1384_REV [cytosol] → 9-deoxy-delta12-PGD2 [cytosol] + GSH [cytosol]
   Genes: GSTA4

77. (reversible) (No11) (HMR_1384_REVNo11)
   2.8935e-08 prot_Q9Y2Q3 [extracellular] + pmet_HMR_1384_REV [cytosol] → 9-deoxy-delta12-PGD2 [cytosol] + GSH [cytosol]
   Genes: GSTK1

78. (No2) (HMR_1384No2)
   2.0276e-07 prot_P09211 [extracellular] + pmet_HMR_1384 [cytosol] → S-(9-deoxy-delta12-PGD2)-glutathione [cytosol]
   Genes: GSTP1

79. (No3) (HMR_1384No3)
   2.0276e-07 prot_Q99735 [extracellular] + pmet_HMR_1384 [cytosol] → S-(9-deoxy-delta12-PGD2)-glutathione [cytosol]
   Genes: MGST2

80. (No4) (HMR_1384No4)
   2.0276e-07 prot_O43708 [extracellular] + pmet_HMR_1384 [cytosol] → S-(9-deoxy-delta12-PGD2)-glutathione [cytosol]
   Genes: GSTZ1

81. (No5) (HMR_1384No5)
   2.0276e-07 prot_P21266 [extracellular] + pmet_HMR_1384 [cytosol] → S-(9-deoxy-delta12-PGD2)-glutathione [cytosol]
   Genes: GSTM3

82. (No6) (HMR_1384No6)
   2.0276e-07 prot_O14880 [extracellular] + pmet_HMR_1384 [cytosol] → S-(9-deoxy-delta12-PGD2)-glutathione [cytosol]
   Genes: MGST3

83. (No7) (HMR_1384No7)
   3.7037e-06 prot_O14684 [extracellular] + pmet_HMR_1384 [cytosol] → S-(9-deoxy-delta12-PGD2)-glutathione [cytosol]
   Genes: PTGES

84. (No8) (HMR_1384No8)
   2.0276e-07 prot_P78417 [extracellular] + pmet_HMR_1384 [cytosol] → S-(9-deoxy-delta12-PGD2)-glutathione [cytosol]
   Genes: GSTO1

85. (No9) (HMR_1384No9)
   2.0276e-07 prot_Q03013 [extracellular] + pmet_HMR_1384 [cytosol] → S-(9-deoxy-delta12-PGD2)-glutathione [cytosol]
   Genes: GSTM4

86. (No10) (HMR_1384No10)
   2.0276e-07 prot_O15217 [extracellular] + pmet_HMR_1384 [cytosol] → S-(9-deoxy-delta12-PGD2)-glutathione [cytosol]
   Genes: GSTA4

87. (No11) (HMR_1384No11)
   2.0276e-07 prot_Q9Y2Q3 [extracellular] + pmet_HMR_1384 [cytosol] → S-(9-deoxy-delta12-PGD2)-glutathione [cytosol]
   Genes: GSTK1

88. (reversible) (No2) (HMR_1379_REVNo2)
   2.8935e-08 prot_P09211 [extracellular] + pmet_HMR_1379_REV [cytosol] → delta-12-prostaglandin J2 [cytosol] + GSH [cytosol]
   Genes: GSTP1

89. (reversible) (No3) (HMR_1379_REVNo3)
   2.8935e-08 prot_Q99735 [extracellular] + pmet_HMR_1379_REV [cytosol] → delta-12-prostaglandin J2 [cytosol] + GSH [cytosol]
   Genes: MGST2

90. (reversible) (No4) (HMR_1379_REVNo4)
   2.8935e-08 prot_O43708 [extracellular] + pmet_HMR_1379_REV [cytosol] → delta-12-prostaglandin J2 [cytosol] + GSH [cytosol]
   Genes: GSTZ1

91. (reversible) (No5) (HMR_1379_REVNo5)
   2.8935e-08 prot_P21266 [extracellular] + pmet_HMR_1379_REV [cytosol] → delta-12-prostaglandin J2 [cytosol] + GSH [cytosol]
   Genes: GSTM3

92. (reversible) (No6) (HMR_1379_REVNo6)
   2.8935e-08 prot_O14880 [extracellular] + pmet_HMR_1379_REV [cytosol] → delta-12-prostaglandin J2 [cytosol] + GSH [cytosol]
   Genes: MGST3

93. (reversible) (No7) (HMR_1379_REVNo7)
   3.7037e-06 prot_O14684 [extracellular] + pmet_HMR_1379_REV [cytosol] → delta-12-prostaglandin J2 [cytosol] + GSH [cytosol]
   Genes: PTGES

94. (reversible) (No8) (HMR_1379_REVNo8)
   2.8935e-08 prot_P78417 [extracellular] + pmet_HMR_1379_REV [cytosol] → delta-12-prostaglandin J2 [cytosol] + GSH [cytosol]
   Genes: GSTO1

95. (reversible) (No9) (HMR_1379_REVNo9)
   2.8935e-08 prot_Q03013 [extracellular] + pmet_HMR_1379_REV [cytosol] → delta-12-prostaglandin J2 [cytosol] + GSH [cytosol]
   Genes: GSTM4

96. (reversible) (No10) (HMR_1379_REVNo10)
   2.8935e-08 prot_O15217 [extracellular] + pmet_HMR_1379_REV [cytosol] → delta-12-prostaglandin J2 [cytosol] + GSH [cytosol]
   Genes: GSTA4

97. (reversible) (No11) (HMR_1379_REVNo11)
   2.8935e-08 prot_Q9Y2Q3 [extracellular] + pmet_HMR_1379_REV [cytosol] → delta-12-prostaglandin J2 [cytosol] + GSH [cytosol]
   Genes: GSTK1

98. (No2) (HMR_1379No2)
   2.0276e-07 prot_P09211 [extracellular] + pmet_HMR_1379 [cytosol] → S-(9-deoxy-delta9,12-PGD2)-glutathione [cytosol]
   Genes: GSTP1

99. (No3) (HMR_1379No3)
   2.0276e-07 prot_Q99735 [extracellular] + pmet_HMR_1379 [cytosol] → S-(9-deoxy-delta9,12-PGD2)-glutathione [cytosol]
   Genes: MGST2

100. (No4) (HMR_1379No4)
   2.0276e-07 prot_O43708 [extracellular] + pmet_HMR_1379 [cytosol] → S-(9-deoxy-delta9,12-PGD2)-glutathione [cytosol]
   Genes: GSTZ1

101. (No5) (HMR_1379No5)
   2.0276e-07 prot_P21266 [extracellular] + pmet_HMR_1379 [cytosol] → S-(9-deoxy-delta9,12-PGD2)-glutathione [cytosol]
   Genes: GSTM3

102. (No6) (HMR_1379No6)
   2.0276e-07 prot_O14880 [extracellular] + pmet_HMR_1379 [cytosol] → S-(9-deoxy-delta9,12-PGD2)-glutathione [cytosol]
   Genes: MGST3

103. (No7) (HMR_1379No7)
   3.7037e-06 prot_O14684 [extracellular] + pmet_HMR_1379 [cytosol] → S-(9-deoxy-delta9,12-PGD2)-glutathione [cytosol]
   Genes: PTGES

104. (No8) (HMR_1379No8)
   2.0276e-07 prot_P78417 [extracellular] + pmet_HMR_1379 [cytosol] → S-(9-deoxy-delta9,12-PGD2)-glutathione [cytosol]
   Genes: GSTO1

105. (No9) (HMR_1379No9)
   2.0276e-07 prot_Q03013 [extracellular] + pmet_HMR_1379 [cytosol] → S-(9-deoxy-delta9,12-PGD2)-glutathione [cytosol]
   Genes: GSTM4

106. (No10) (HMR_1379No10)
   2.0276e-07 prot_O15217 [extracellular] + pmet_HMR_1379 [cytosol] → S-(9-deoxy-delta9,12-PGD2)-glutathione [cytosol]
   Genes: GSTA4

107. (No11) (HMR_1379No11)
   2.0276e-07 prot_Q9Y2Q3 [extracellular] + pmet_HMR_1379 [cytosol] → S-(9-deoxy-delta9,12-PGD2)-glutathione [cytosol]
   Genes: GSTK1

108. (arm) (arm_HMR_1321)
   H2O + prostaglandin A2 → pmet_HMR_1321  (cytosol)
   Genes: RPP14 or SCARF2

109. (No1) (HMR_1321No1)
   pmet_HMR_1321 [cytosol] + 0.00021368 prot_O95059 [extracellular] → prostaglandin E2 [cytosol]
   Genes: RPP14

110. (reversible) (arm) (arm_HMR_1321_REV)
   prostaglandin E2 → pmet_HMR_1321_REV  (cytosol)
   Genes: RPP14 or SCARF2

111. (reversible) (No1) (HMR_1321_REVNo1)
   0.00021368 prot_O95059 [extracellular] + pmet_HMR_1321_REV [cytosol] → H2O [cytosol] + prostaglandin A2 [cytosol]
   Genes: RPP14

112. (reversible) (No2) (HMR_1321_REVNo2)
   0.00021368 prot_Q96GP6 [extracellular] + pmet_HMR_1321_REV [cytosol] → H2O [cytosol] + prostaglandin A2 [cytosol]
   Genes: SCARF2

113. (No2) (HMR_1321No2)
   pmet_HMR_1321 [cytosol] + 0.00021368 prot_Q96GP6 [extracellular] → prostaglandin E2 [cytosol]
   Genes: SCARF2

114. (reversible) (No2) (HMR_1370_REVNo2)
   2.8935e-08 prot_P09211 [extracellular] + pmet_HMR_1370_REV [cytosol] → GSH [cytosol] + prostaglandin A2 [cytosol]
   Genes: GSTP1

115. (reversible) (No3) (HMR_1370_REVNo3)
   2.8935e-08 prot_Q99735 [extracellular] + pmet_HMR_1370_REV [cytosol] → GSH [cytosol] + prostaglandin A2 [cytosol]
   Genes: MGST2

116. (reversible) (No4) (HMR_1370_REVNo4)
   2.8935e-08 prot_O43708 [extracellular] + pmet_HMR_1370_REV [cytosol] → GSH [cytosol] + prostaglandin A2 [cytosol]
   Genes: GSTZ1

117. (reversible) (No5) (HMR_1370_REVNo5)
   2.8935e-08 prot_P21266 [extracellular] + pmet_HMR_1370_REV [cytosol] → GSH [cytosol] + prostaglandin A2 [cytosol]
   Genes: GSTM3

118. (reversible) (No6) (HMR_1370_REVNo6)
   2.8935e-08 prot_O14880 [extracellular] + pmet_HMR_1370_REV [cytosol] → GSH [cytosol] + prostaglandin A2 [cytosol]
   Genes: MGST3

119. (reversible) (No7) (HMR_1370_REVNo7)
   3.7037e-06 prot_O14684 [extracellular] + pmet_HMR_1370_REV [cytosol] → GSH [cytosol] + prostaglandin A2 [cytosol]
   Genes: PTGES

120. (reversible) (No8) (HMR_1370_REVNo8)
   2.8935e-08 prot_P78417 [extracellular] + pmet_HMR_1370_REV [cytosol] → GSH [cytosol] + prostaglandin A2 [cytosol]
   Genes: GSTO1

121. (reversible) (No9) (HMR_1370_REVNo9)
   2.8935e-08 prot_Q03013 [extracellular] + pmet_HMR_1370_REV [cytosol] → GSH [cytosol] + prostaglandin A2 [cytosol]
   Genes: GSTM4

122. (reversible) (No10) (HMR_1370_REVNo10)
   2.8935e-08 prot_O15217 [extracellular] + pmet_HMR_1370_REV [cytosol] → GSH [cytosol] + prostaglandin A2 [cytosol]
   Genes: GSTA4

123. (reversible) (No11) (HMR_1370_REVNo11)
   2.8935e-08 prot_Q9Y2Q3 [extracellular] + pmet_HMR_1370_REV [cytosol] → GSH [cytosol] + prostaglandin A2 [cytosol]
   Genes: GSTK1

124. (No2) (HMR_1370No2)
   2.0276e-07 prot_P09211 [extracellular] + pmet_HMR_1370 [cytosol] → S-(PGA2)-glutathione [cytosol]
   Genes: GSTP1

125. (No3) (HMR_1370No3)
   2.0276e-07 prot_Q99735 [extracellular] + pmet_HMR_1370 [cytosol] → S-(PGA2)-glutathione [cytosol]
   Genes: MGST2

126. (No4) (HMR_1370No4)
   2.0276e-07 prot_O43708 [extracellular] + pmet_HMR_1370 [cytosol] → S-(PGA2)-glutathione [cytosol]
   Genes: GSTZ1

127. (No5) (HMR_1370No5)
   2.0276e-07 prot_P21266 [extracellular] + pmet_HMR_1370 [cytosol] → S-(PGA2)-glutathione [cytosol]
   Genes: GSTM3

128. (No6) (HMR_1370No6)
   2.0276e-07 prot_O14880 [extracellular] + pmet_HMR_1370 [cytosol] → S-(PGA2)-glutathione [cytosol]
   Genes: MGST3

129. (No7) (HMR_1370No7)
   3.7037e-06 prot_O14684 [extracellular] + pmet_HMR_1370 [cytosol] → S-(PGA2)-glutathione [cytosol]
   Genes: PTGES

130. (No8) (HMR_1370No8)
   2.0276e-07 prot_P78417 [extracellular] + pmet_HMR_1370 [cytosol] → S-(PGA2)-glutathione [cytosol]
   Genes: GSTO1

131. (No9) (HMR_1370No9)
   2.0276e-07 prot_Q03013 [extracellular] + pmet_HMR_1370 [cytosol] → S-(PGA2)-glutathione [cytosol]
   Genes: GSTM4

132. (No10) (HMR_1370No10)
   2.0276e-07 prot_O15217 [extracellular] + pmet_HMR_1370 [cytosol] → S-(PGA2)-glutathione [cytosol]
   Genes: GSTA4

133. (No11) (HMR_1370No11)
   2.0276e-07 prot_Q9Y2Q3 [extracellular] + pmet_HMR_1370 [cytosol] → S-(PGA2)-glutathione [cytosol]
   Genes: GSTK1

134. (reversible) (No2) (HMR_1367_REVNo2)
   2.8935e-08 prot_P09211 [extracellular] + pmet_HMR_1367_REV [cytosol] → GSH [cytosol] + prostaglandin J2 [cytosol]
   Genes: GSTP1

135. (reversible) (No3) (HMR_1367_REVNo3)
   2.8935e-08 prot_Q99735 [extracellular] + pmet_HMR_1367_REV [cytosol] → GSH [cytosol] + prostaglandin J2 [cytosol]
   Genes: MGST2

136. (reversible) (No4) (HMR_1367_REVNo4)
   2.8935e-08 prot_O43708 [extracellular] + pmet_HMR_1367_REV [cytosol] → GSH [cytosol] + prostaglandin J2 [cytosol]
   Genes: GSTZ1

137. (reversible) (No5) (HMR_1367_REVNo5)
   2.8935e-08 prot_P21266 [extracellular] + pmet_HMR_1367_REV [cytosol] → GSH [cytosol] + prostaglandin J2 [cytosol]
   Genes: GSTM3

138. (reversible) (No6) (HMR_1367_REVNo6)
   2.8935e-08 prot_O14880 [extracellular] + pmet_HMR_1367_REV [cytosol] → GSH [cytosol] + prostaglandin J2 [cytosol]
   Genes: MGST3

139. (reversible) (No7) (HMR_1367_REVNo7)
   3.7037e-06 prot_O14684 [extracellular] + pmet_HMR_1367_REV [cytosol] → GSH [cytosol] + prostaglandin J2 [cytosol]
   Genes: PTGES

140. (reversible) (No8) (HMR_1367_REVNo8)
   2.8935e-08 prot_P78417 [extracellular] + pmet_HMR_1367_REV [cytosol] → GSH [cytosol] + prostaglandin J2 [cytosol]
   Genes: GSTO1

141. (reversible) (No9) (HMR_1367_REVNo9)
   2.8935e-08 prot_Q03013 [extracellular] + pmet_HMR_1367_REV [cytosol] → GSH [cytosol] + prostaglandin J2 [cytosol]
   Genes: GSTM4

142. (reversible) (No10) (HMR_1367_REVNo10)
   2.8935e-08 prot_O15217 [extracellular] + pmet_HMR_1367_REV [cytosol] → GSH [cytosol] + prostaglandin J2 [cytosol]
   Genes: GSTA4

143. (reversible) (No11) (HMR_1367_REVNo11)
   3.858e-09 prot_P42330 [extracellular] + pmet_HMR_1367_REV [cytosol] → GSH [cytosol] + prostaglandin J2 [cytosol]
   Genes: AKR1C3

144. (reversible) (No12) (HMR_1367_REVNo12)
   2.8935e-08 prot_Q9Y2Q3 [extracellular] + pmet_HMR_1367_REV [cytosol] → GSH [cytosol] + prostaglandin J2 [cytosol]
   Genes: GSTK1

145. (No2) (HMR_1367No2)
   2.0276e-07 prot_P09211 [extracellular] + pmet_HMR_1367 [cytosol] → S-(PGJ2)-glutathione [cytosol]
   Genes: GSTP1

146. (No3) (HMR_1367No3)
   2.0276e-07 prot_Q99735 [extracellular] + pmet_HMR_1367 [cytosol] → S-(PGJ2)-glutathione [cytosol]
   Genes: MGST2

147. (No4) (HMR_1367No4)
   2.0276e-07 prot_O43708 [extracellular] + pmet_HMR_1367 [cytosol] → S-(PGJ2)-glutathione [cytosol]
   Genes: GSTZ1

148. (No5) (HMR_1367No5)
   2.0276e-07 prot_P21266 [extracellular] + pmet_HMR_1367 [cytosol] → S-(PGJ2)-glutathione [cytosol]
   Genes: GSTM3

149. (No6) (HMR_1367No6)
   2.0276e-07 prot_O14880 [extracellular] + pmet_HMR_1367 [cytosol] → S-(PGJ2)-glutathione [cytosol]
   Genes: MGST3

150. (No7) (HMR_1367No7)
   3.7037e-06 prot_O14684 [extracellular] + pmet_HMR_1367 [cytosol] → S-(PGJ2)-glutathione [cytosol]
   Genes: PTGES

151. (No8) (HMR_1367No8)
   2.0276e-07 prot_P78417 [extracellular] + pmet_HMR_1367 [cytosol] → S-(PGJ2)-glutathione [cytosol]
   Genes: GSTO1

152. (No9) (HMR_1367No9)
   2.0276e-07 prot_Q03013 [extracellular] + pmet_HMR_1367 [cytosol] → S-(PGJ2)-glutathione [cytosol]
   Genes: GSTM4

153. (No10) (HMR_1367No10)
   2.0276e-07 prot_O15217 [extracellular] + pmet_HMR_1367 [cytosol] → S-(PGJ2)-glutathione [cytosol]
   Genes: GSTA4

154. (No11) (HMR_1367No11)
   0.00019841 prot_P42330 [extracellular] + pmet_HMR_1367 [cytosol] → S-(PGJ2)-glutathione [cytosol]
   Genes: AKR1C3

155. (No12) (HMR_1367No12)
   2.0276e-07 prot_Q9Y2Q3 [extracellular] + pmet_HMR_1367 [cytosol] → S-(PGJ2)-glutathione [cytosol]
   Genes: GSTK1

156. (No1) (HMR_1329No1)
   H+ [cytosol] + NADPH [cytosol] + prostaglandin D2 [cytosol] + 0.0036075 prot_P42330 [extracellular] → NADP+ [cytosol] + prostaglandin F2alpha [cytosol]
   Genes: AKR1C3

157. (No1) (HMR_1325No1)
   NAD+ [cytosol] + prostaglandin F2alpha [cytosol] + 1.5288e-07 prot_P42330 [extracellular] → H+ [cytosol] + NADH [cytosol] + prostaglandin H2 [cytosol]
   Genes: AKR1C3

158. (arm) (arm_HMR_1312)
   prostaglandin H2 → pmet_HMR_1312  (cytosol)
   Genes: PTGES3 or PTGES2 or PTGES

159. (No1) (HMR_1312No1)
   5.5556e-06 prot_Q15185 [extracellular] + pmet_HMR_1312 [cytosol] → prostaglandin E2 [cytosol]
   Genes: PTGES3

160. (No2) (HMR_1312No2)
   5.5556e-06 prot_Q9H7Z7 [extracellular] + pmet_HMR_1312 [cytosol] → prostaglandin E2 [cytosol]
   Genes: PTGES2

161. (No3) (HMR_1312No3)
   5.5556e-06 prot_O14684 [extracellular] + pmet_HMR_1312 [cytosol] → prostaglandin E2 [cytosol]
   Genes: PTGES

162. (reversible) (No1) (HMR_1339_REVNo1)
   prostaglandin H2 [cytosol] + 1.025e-05 prot_P24557 [extracellular] → 12(S)-HHT [cytosol] + malonic-dialdehyde [cytosol]
   Genes: TBXAS1

163. (No1) (HMR_1339No1)
   12(S)-HHT [cytosol] + malonic-dialdehyde [cytosol] + 4.6764e-06 prot_P24557 [extracellular] → prostaglandin H2 [cytosol]
   Genes: TBXAS1

164. (No1) (HMR_1326No1)
   NADP+ [cytosol] + prostaglandin F2alpha [cytosol] + 1.1067e-06 prot_P42330 [extracellular] → H+ [cytosol] + NADPH [cytosol] + prostaglandin H2 [cytosol]
   Genes: AKR1C3

165. (arm) (arm_HMR_1327)
   NADP+ + prostaglandin F2alpha → pmet_HMR_1327  (cytosol)
   Genes: DHRS4 or CBR1 or CBR3 or AKR1C3

166. (No1) (HMR_1327No1)
   1.1431e-06 prot_Q9BTZ2 [extracellular] + pmet_HMR_1327 [cytosol] → H+ [cytosol] + NADPH [cytosol] + prostaglandin E2 [cytosol]
   Genes: DHRS4

167. (No2) (HMR_1327No2)
   1.1431e-06 prot_P16152 [extracellular] + pmet_HMR_1327 [cytosol] → H+ [cytosol] + NADPH [cytosol] + prostaglandin E2 [cytosol]
   Genes: CBR1

168. (No3) (HMR_1327No3)
   1.1431e-06 prot_O75828 [extracellular] + pmet_HMR_1327 [cytosol] → H+ [cytosol] + NADPH [cytosol] + prostaglandin E2 [cytosol]
   Genes: CBR3

169. (No4) (HMR_1327No4)
   1.1067e-06 prot_P42330 [extracellular] + pmet_HMR_1327 [cytosol] → H+ [cytosol] + NADPH [cytosol] + prostaglandin E2 [cytosol]
   Genes: AKR1C3

170. (reversible) (No1) (HMR_1329_REVNo1)
   NADP+ [cytosol] + prostaglandin F2alpha [cytosol] + 1.1067e-06 prot_P42330 [extracellular] → H+ [cytosol] + NADPH [cytosol] + prostaglandin D2 [cytosol]
   Genes: AKR1C3

171. (No1) (HMR_1344No1)
   15-oxo-prostaglandin E2-glyceryl ester [cytosol] + H+ [cytosol] + NADPH [cytosol] + 5.5556e-06 prot_P15428 [extracellular] → NADP+ [cytosol] + prostaglandin-PGE2-glyceryl ester [cytosol]
   Genes: HPGD

172. (reversible) (No1) (HMR_1344_REVNo1)
   NADP+ [cytosol] + prostaglandin-PGE2-glyceryl ester [cytosol] + 5.5556e-06 prot_P15428 [extracellular] → 15-oxo-prostaglandin E2-glyceryl ester [cytosol] + H+ [cytosol] + NADPH [cytosol]
   Genes: HPGD

Genes: PTGES3, PTGES2, PTGES, TBXAS1, RPP14, SCARF2, AKR1C3, DHRS4, CBR1, CBR3, HPGD, MGST1, GSTP1, MGST2, GSTZ1, GSTM3, MGST3, GSTO1, GSTM4, GSTA4, GSTK1